# De Novo Triacylglycerol Biosynthesis TG(i-21:0/17:0/20:0) (SMP0148182)

Organism: Mus musculus
Category: Metabolite Pathway / Metabolic

## Summary
A triglyceride (TG, triacylglycerol, TAG, or triacylglyceride) is an ester derived from glycerol and three fatty acids. Triglycerides are the main constituents of body fat in humans and other animals, as well as vegetable fat. They are also present in the blood to enable the bidirectional transference of adipose fat and blood glucose from the liver, and are a major component of human skin oils. (Wikipedia) De novo biosynthesis of triglycerides is also known as the phosphatidic acid pathway, and it is mainly associated with the liver and adipose tissue. All membrane-localized enzymes are coloured dark green in the image. First, dihydroxyacetone phosphate (or glycerone phosphate) from glycolysis is used by the cytosolic enzyme glycerol-3-phosphate dehydrogenase [NAD(+)] to synthesize sn-glycerol 3-phosphate. Second, the mitochondrial outer membrane enzyme glycerol-3-phosphate acyltransferase esterifies an acyl-group to the sn-1 position of sn-glycerol 3-phosphate to form 1-acyl-sn-glycerol 3-phosphate (lysophosphatidic acid or LPA). The next three steps are localized to the endoplasmic reticulum membrane. The enzyme 1-acyl-sn-glycerol-3-phosphate acyltransferase converts LPA into phosphatidic acid (1,2-diacyl-sn-glycerol 3-phosphate) by esterifying an acyl-group to the sn-2 position of the glycerol backbone. Next, magnesium-dependent phosphatidate phosphatase catalyzes the conversion of phosphatidic acid into diacylglycerol. Last, the enzyme diacylglycerol O-acyltransferase synthesizes triacylglycerol from diacylglycerol and a fatty acyl-CoA.

## Proteins
Glycerol-3-phosphate dehydrogenase [NAD(+)], cytoplasmic (Gpd1, P13707)

## Metabolites
Coenzyme A; DG(i-21:0/17:0/0:0); Dihydroxyacetone phosphate; Eicosanoyl-CoA; Glycerol 3-phosphate; Heptadecanoyl-CoA; Hydrogen Ion; Isoheneicosanoyl-CoA; LysoPA(i-21:0/0:0); NAD; NADH; PA(i-21:0/17:0); Phosphate; TG(i-21:0/17:0/20:0); Water

## Reactions among these elements
1. Dihydroxyacetone phosphate + NADH => Glycerol 3-phosphate + NAD; catalysed by Glycerol-3-phosphate dehydrogenase [NAD(+)], cytoplasmic (Gpd1)
2. Isoheneicosanoyl-CoA + Glycerol 3-phosphate => Coenzyme A + LysoPA(i-21:0/0:0); catalysed by Glycerol-3-phosphate acyltransferase (Gpam)
3. LysoPA(i-21:0/0:0) + Heptadecanoyl-CoA => Coenzyme A + PA(i-21:0/17:0); catalysed by 1-Acyl-sn-glycerol-3-phosphate acyltransferase (Agpat2)
4. PA(i-21:0/17:0) + Water => DG(i-21:0/17:0/0:0) + Phosphate; catalysed by Phosphatidate phosphatase (Lpin1)
5. DG(i-21:0/17:0/0:0) + Eicosanoyl-CoA => TG(i-21:0/17:0/20:0) + Coenzyme A; catalysed by Diacylglycerol O-acyltransferase

## References
PMID 3027100, PMID 3755721, PMID 3015943, PMID 1721057, PMID 16682971, PMID 16141072, PMID 9299423, PMID 14656967, PMID 15367102, PMID 11792863, PMID 11138012, PMID 9789033